# Fatty acid biosynthesis - Xanthomonas campestris pv. campestris B100
KEGG pathway xca00061
Organism: Xanthomonas campestris pv. campestris B100 (Prokaryotes > Bacteria > other Gammaproteobacteria > Xanthomonas)
Projected from a reference pathway through KEGG orthologs, so not all of it need apply to this organism.
Class: Metabolism > Lipid metabolism

[Fatty acid biosynthesis, elongation (module M00083, complete in this genome)]
(1) Acetyl-[acyl-carrier protein] + Malonyl-[acyl-carrier protein] => Acetoacetyl-[acp]. Acetyl-[acyl-carrier protein] + Malonyl-[acyl-carrier protein] <=> Acetoacetyl-[acp] + CO2 + Acyl-carrier protein (R04355, EC 2.3.1.179, 2.3.1.41). Catalysed by 3-oxoacyl-[acyl-carrier-protein] synthase I: fabF2 (xcc-b100_4190), fabB (xcc-b100_3769); 3-oxoacyl-[acyl-carrier-protein] synthase II: fabF1 (xcc-b100_3338).
(2) Acetoacetyl-[acp] <=> (3R)-3-Hydroxybutanoyl-[acyl-carrier protein]. (3R)-3-Hydroxybutanoyl-[acyl-carrier protein] + NADP+ <=> Acetoacetyl-[acp] + NADPH + H+ (R04533, EC 1.1.1.100). Catalysed by 3-oxoacyl-[acyl-carrier protein] reductase: xcc-b100_0411, xcc-b100_4196, fabG2 (xcc-b100_3340).
(3) (3R)-3-Hydroxybutanoyl-[acyl-carrier protein] <=> But-2-enoyl-[acyl-carrier protein]. (3R)-3-Hydroxybutanoyl-[acyl-carrier protein] <=> But-2-enoyl-[acyl-carrier protein] + H2O (R04428, EC 4.2.1.59). Catalysed by 3-hydroxyacyl-[acyl-carrier protein] dehydratase / trans-2-decenoyl-[acyl-carrier protein] isomerase: fabA (xcc-b100_3768); 3-hydroxyacyl-[acyl-carrier-protein] dehydratase: fabZ (xcc-b100_2934).
(4) But-2-enoyl-[acyl-carrier protein] <=> Butyryl-[acp]. Butyryl-[acp] + NAD+ <=> But-2-enoyl-[acyl-carrier protein] + NADH + H+ (R04429, EC 1.3.1.9). Catalysed by enoyl-[acyl-carrier protein] reductase / trans-2-enoyl-CoA reductase (NAD+): xcc-b100_0124.
(5) Butyryl-[acp] + Malonyl-[acyl-carrier protein] => 3-Oxohexanoyl-[acp]. Butyryl-[acp] + Malonyl-[acyl-carrier protein] <=> 3-Oxohexanoyl-[acp] + CO2 + Acyl-carrier protein (R04952, EC 2.3.1.179, 2.3.1.41). Catalysed by 3-oxoacyl-[acyl-carrier-protein] synthase I: fabF2, fabB; 3-oxoacyl-[acyl-carrier-protein] synthase II: fabF1.
(6) 3-Oxohexanoyl-[acp] <=> (3R)-3-Hydroxyhexanoyl-[acyl-carrier protein]. (3R)-3-Hydroxyhexanoyl-[acyl-carrier protein] + NADP+ <=> 3-Oxohexanoyl-[acp] + NADPH + H+ (R04953, EC 1.1.1.100). Catalysed by 3-oxoacyl-[acyl-carrier protein] reductase: xcc-b100_0411, xcc-b100_4196, fabG2.
(7) (3R)-3-Hydroxyhexanoyl-[acyl-carrier protein] <=> trans-Hex-2-enoyl-[acp]. (3R)-3-Hydroxyhexanoyl-[acyl-carrier protein] <=> trans-Hex-2-enoyl-[acp] + H2O (R04954, EC 4.2.1.59). Catalysed by 3-hydroxyacyl-[acyl-carrier protein] dehydratase / trans-2-decenoyl-[acyl-carrier protein] isomerase: fabA; 3-hydroxyacyl-[acyl-carrier-protein] dehydratase: fabZ.
(8) trans-Hex-2-enoyl-[acp] <=> Hexanoyl-[acp]. Hexanoyl-[acp] + NAD+ <=> trans-Hex-2-enoyl-[acp] + NADH + H+ (R04955, EC 1.3.1.9). Catalysed by enoyl-[acyl-carrier protein] reductase / trans-2-enoyl-CoA reductase (NAD+): xcc-b100_0124.
(9) Hexanoyl-[acp] + Malonyl-[acyl-carrier protein] => 3-Oxooctanoyl-[acp]. Hexanoyl-[acp] + Malonyl-[acyl-carrier protein] <=> 3-Oxooctanoyl-[acp] + CO2 + Acyl-carrier protein (R04957, EC 2.3.1.179, 2.3.1.41). Catalysed by 3-oxoacyl-[acyl-carrier-protein] synthase I: fabF2, fabB; 3-oxoacyl-[acyl-carrier-protein] synthase II: fabF1.
(10) 3-Oxooctanoyl-[acp] <=> (3R)-3-Hydroxyoctanoyl-[acyl-carrier protein]. (3R)-3-Hydroxyoctanoyl-[acyl-carrier protein] + NADP+ <=> 3-Oxooctanoyl-[acp] + NADPH + H+ (R04536, EC 1.1.1.100). Catalysed by 3-oxoacyl-[acyl-carrier protein] reductase: xcc-b100_0411, xcc-b100_4196, fabG2.
(11) (3R)-3-Hydroxyoctanoyl-[acyl-carrier protein] <=> trans-Oct-2-enoyl-[acp]. (3R)-3-Hydroxyoctanoyl-[acyl-carrier protein] <=> trans-Oct-2-enoyl-[acp] + H2O (R04537, EC 4.2.1.59). Catalysed by 3-hydroxyacyl-[acyl-carrier protein] dehydratase / trans-2-decenoyl-[acyl-carrier protein] isomerase: fabA; 3-hydroxyacyl-[acyl-carrier-protein] dehydratase: fabZ.
(12) trans-Oct-2-enoyl-[acp] <=> Octanoyl-[acp]. Octanoyl-[acp] + NAD+ <=> trans-Oct-2-enoyl-[acp] + NADH + H+ (R04958, EC 1.3.1.9). Catalysed by enoyl-[acyl-carrier protein] reductase / trans-2-enoyl-CoA reductase (NAD+): xcc-b100_0124.
(13) Octanoyl-[acp] + Malonyl-[acyl-carrier protein] => 3-Oxodecanoyl-[acp]. Octanoyl-[acp] + Malonyl-[acyl-carrier protein] <=> 3-Oxodecanoyl-[acp] + CO2 + Acyl-carrier protein (R04960, EC 2.3.1.179, 2.3.1.41). Catalysed by 3-oxoacyl-[acyl-carrier-protein] synthase I: fabF2, fabB; 3-oxoacyl-[acyl-carrier-protein] synthase II: fabF1.
(14) 3-Oxodecanoyl-[acp] <=> (3R)-3-Hydroxydecanoyl-[acyl-carrier protein]. (3R)-3-Hydroxydecanoyl-[acyl-carrier protein] + NADP+ <=> 3-Oxodecanoyl-[acp] + NADPH (R04534, EC 1.1.1.100). Catalysed by 3-oxoacyl-[acyl-carrier protein] reductase: xcc-b100_0411, xcc-b100_4196, fabG2.
(15) (3R)-3-Hydroxydecanoyl-[acyl-carrier protein] <=> trans-Dec-2-enoyl-[acp]. (3R)-3-Hydroxydecanoyl-[acyl-carrier protein] <=> trans-Dec-2-enoyl-[acp] + H2O (R04535, EC 4.2.1.59). Catalysed by 3-hydroxyacyl-[acyl-carrier protein] dehydratase / trans-2-decenoyl-[acyl-carrier protein] isomerase: fabA; 3-hydroxyacyl-[acyl-carrier-protein] dehydratase: fabZ.
(16) trans-Dec-2-enoyl-[acp] <=> Decanoyl-[acp]. Decanoyl-[acp] + NAD+ <=> trans-Dec-2-enoyl-[acp] + NADH + H+ (R04961, EC 1.3.1.9). Catalysed by enoyl-[acyl-carrier protein] reductase / trans-2-enoyl-CoA reductase (NAD+): xcc-b100_0124.
(17) Decanoyl-[acp] + Malonyl-[acyl-carrier protein] => 3-Oxododecanoyl-[acp]. Decanoyl-[acp] + Malonyl-[acyl-carrier protein] <=> 3-Oxododecanoyl-[acp] + CO2 + Acyl-carrier protein (R04963, EC 2.3.1.179, 2.3.1.41). Catalysed by 3-oxoacyl-[acyl-carrier-protein] synthase I: fabF2, fabB; 3-oxoacyl-[acyl-carrier-protein] synthase II: fabF1.
(18) 3-Oxododecanoyl-[acp] <=> (3R)-3-Hydroxydodecanoyl-[acyl-carrier protein]. (3R)-3-Hydroxydodecanoyl-[acyl-carrier protein] + NADP+ <=> 3-Oxododecanoyl-[acp] + NADPH + H+ (R04964, EC 1.1.1.100). Catalysed by 3-oxoacyl-[acyl-carrier protein] reductase: xcc-b100_0411, xcc-b100_4196, fabG2.
(19) (3R)-3-Hydroxydodecanoyl-[acyl-carrier protein] <=> trans-Dodec-2-enoyl-[acp]. (3R)-3-Hydroxydodecanoyl-[acyl-carrier protein] <=> trans-Dodec-2-enoyl-[acp] + H2O (R04965, EC 4.2.1.59). Catalysed by 3-hydroxyacyl-[acyl-carrier protein] dehydratase / trans-2-decenoyl-[acyl-carrier protein] isomerase: fabA; 3-hydroxyacyl-[acyl-carrier-protein] dehydratase: fabZ.
(20) trans-Dodec-2-enoyl-[acp] <=> Dodecanoyl-[acyl-carrier protein]. Dodecanoyl-[acyl-carrier protein] + NAD+ <=> trans-Dodec-2-enoyl-[acp] + NADH + H+ (R04724, EC 1.3.1.9). Catalysed by enoyl-[acyl-carrier protein] reductase / trans-2-enoyl-CoA reductase (NAD+): xcc-b100_0124.
(21) Dodecanoyl-[acyl-carrier protein] + Malonyl-[acyl-carrier protein] => 3-Oxotetradecanoyl-[acp]. Dodecanoyl-[acyl-carrier protein] + Malonyl-[acyl-carrier protein] <=> 3-Oxotetradecanoyl-[acp] + CO2 + Acyl-carrier protein (R04726, EC 2.3.1.179, 2.3.1.41). Catalysed by 3-oxoacyl-[acyl-carrier-protein] synthase I: fabF2, fabB; 3-oxoacyl-[acyl-carrier-protein] synthase II: fabF1.
(22) 3-Oxotetradecanoyl-[acp] <=> (3R)-3-Hydroxytetradecanoyl-[acyl-carrier protein]. (3R)-3-Hydroxytetradecanoyl-[acyl-carrier protein] + NADP+ <=> 3-Oxotetradecanoyl-[acp] + NADPH + H+ (R04566, EC 1.1.1.100). Catalysed by 3-oxoacyl-[acyl-carrier protein] reductase: xcc-b100_0411, xcc-b100_4196, fabG2.
(23) (3R)-3-Hydroxytetradecanoyl-[acyl-carrier protein] <=> trans-Tetradec-2-enoyl-[acp]. (3R)-3-Hydroxytetradecanoyl-[acyl-carrier protein] <=> trans-Tetradec-2-enoyl-[acp] + H2O (R04568, EC 4.2.1.59). Catalysed by 3-hydroxyacyl-[acyl-carrier protein] dehydratase / trans-2-decenoyl-[acyl-carrier protein] isomerase: fabA; 3-hydroxyacyl-[acyl-carrier-protein] dehydratase: fabZ.
(24) trans-Tetradec-2-enoyl-[acp] <=> Tetradecanoyl-[acp]. Tetradecanoyl-[acp] + NAD+ <=> trans-Tetradec-2-enoyl-[acp] + NADH + H+ (R04966, EC 1.3.1.9). Catalysed by enoyl-[acyl-carrier protein] reductase / trans-2-enoyl-CoA reductase (NAD+): xcc-b100_0124.
(25) Tetradecanoyl-[acp] + Malonyl-[acyl-carrier protein] => 3-Oxohexadecanoyl-[acp]. Tetradecanoyl-[acp] + Malonyl-[acyl-carrier protein] <=> 3-Oxohexadecanoyl-[acp] + CO2 + Acyl-carrier protein (R04968, EC 2.3.1.179, 2.3.1.41). Catalysed by 3-oxoacyl-[acyl-carrier-protein] synthase I: fabF2, fabB; 3-oxoacyl-[acyl-carrier-protein] synthase II: fabF1.
(26) 3-Oxohexadecanoyl-[acp] <=> (3R)-3-Hydroxypalmitoyl-[acyl-carrier protein]. (3R)-3-Hydroxypalmitoyl-[acyl-carrier protein] + NADP+ <=> 3-Oxohexadecanoyl-[acp] + NADPH + H+ (R04543, EC 1.1.1.100). Catalysed by 3-oxoacyl-[acyl-carrier protein] reductase: xcc-b100_0411, xcc-b100_4196, fabG2.
(27) (3R)-3-Hydroxypalmitoyl-[acyl-carrier protein] <=> trans-Hexadec-2-enoyl-[acp]. (3R)-3-Hydroxypalmitoyl-[acyl-carrier protein] <=> trans-Hexadec-2-enoyl-[acp] + H2O (R04544, EC 4.2.1.59). Catalysed by 3-hydroxyacyl-[acyl-carrier protein] dehydratase / trans-2-decenoyl-[acyl-carrier protein] isomerase: fabA; 3-hydroxyacyl-[acyl-carrier-protein] dehydratase: fabZ.
(28) trans-Hexadec-2-enoyl-[acp] <=> Hexadecanoyl-[acp]. Hexadecanoyl-[acp] + NAD+ <=> trans-Hexadec-2-enoyl-[acp] + NADH + H+ (R04969, EC 1.3.1.9). Catalysed by enoyl-[acyl-carrier protein] reductase / trans-2-enoyl-CoA reductase (NAD+): xcc-b100_0124.

[Fatty acid biosynthesis, initiation (module M00082, complete in this genome)]
(1) Acetyl-CoA <=> Malonyl-CoA. ATP + Acetyl-CoA + HCO3- <=> ADP + Orthophosphate + Malonyl-CoA (R00742, EC 6.4.1.2). Catalysed by acetyl-CoA carboxylase, biotin carboxylase subunit: accC (xcc-b100_0545); acetyl-CoA carboxylase carboxyl transferase subunit alpha: accA (xcc-b100_2939); acetyl-CoA carboxylase carboxyl transferase subunit beta: accD (xcc-b100_1622); acetyl-CoA carboxylase biotin carboxyl carrier protein: accB (xcc-b100_0547).
(2) Malonyl-CoA => Malonyl-[acyl-carrier protein]. Malonyl-CoA + Acyl-carrier protein <=> CoA + Malonyl-[acyl-carrier protein] (R01626, EC 2.3.1.39). Catalysed by [acyl-carrier-protein] S-malonyltransferase: mdcH (xcc-b100_0595), fabD (xcc-b100_3341).
(3) From the substrate of step 1: Acetyl-CoA => Acetyl-[acyl-carrier protein]. Reaction R01624. No gene is listed for this step.
(4) Acetyl-[acyl-carrier protein] + Malonyl-[acyl-carrier protein] => Acetoacetyl-[acp]. Reaction R04355 (fabF2, fabB, fabF1), as in step 1 of module M00083.
* Alternative to steps 3-4: Acetyl-CoA + Malonyl-[acyl-carrier protein] => Acetoacetyl-[acp]. Acetyl-CoA + Malonyl-[acyl-carrier protein] <=> Acetoacetyl-[acp] + CoA + CO2 (R10707, EC 2.3.1.180). Catalysed by 3-oxoacyl-[acyl-carrier-protein] synthase III: fabH2 (xcc-b100_3342), gumO (xcc-b100_1726).

[Further reactions]
* Hexadecanoic acid => Palmitoyl-CoA. ATP + Hexadecanoic acid + CoA <=> AMP + Palmitoyl-CoA + Diphosphate (R01280, EC 6.2.1.3). Catalysed by long-chain-fatty-acid---CoA ligase: xcc-b100_2146.
* Acyl-[acyl-carrier protein] + Malonyl-[acyl-carrier protein] => 3-Oxoacyl-[acyl-carrier protein]. Acyl-[acyl-carrier protein] + Malonyl-[acyl-carrier protein] <=> 3-Oxoacyl-[acyl-carrier protein] + CO2 + Acyl-carrier protein (R02768, EC 2.3.1.179, 2.3.1.41). Catalysed by 3-oxoacyl-[acyl-carrier-protein] synthase I: fabF2, fabB; 3-oxoacyl-[acyl-carrier-protein] synthase II: fabF1.
* 3-Oxoacyl-[acyl-carrier protein] <=> (3R)-3-Hydroxyacyl-[acyl-carrier protein]. (3R)-3-Hydroxyacyl-[acyl-carrier protein] + NADP+ <=> 3-Oxoacyl-[acyl-carrier protein] + NADPH + H+ (R02767, EC 1.1.1.100). Catalysed by 3-oxoacyl-[acyl-carrier protein] reductase: xcc-b100_0411, xcc-b100_4196, fabG2.
* (3R)-3-Hydroxyacyl-[acyl-carrier protein] <=> trans-2,3-Dehydroacyl-[acyl-carrier protein]. (3R)-3-Hydroxyacyl-[acyl-carrier protein] <=> trans-2,3-Dehydroacyl-[acyl-carrier protein] + H2O (R10208, EC 4.2.1.59). Catalysed by 3-hydroxyacyl-[acyl-carrier protein] dehydratase / trans-2-decenoyl-[acyl-carrier protein] isomerase: fabA; 3-hydroxyacyl-[acyl-carrier-protein] dehydratase: fabZ.
* trans-2,3-Dehydroacyl-[acyl-carrier protein] <=> Acyl-[acyl-carrier protein]. Acyl-[acyl-carrier protein] + NAD+ <=> trans-2,3-Dehydroacyl-[acyl-carrier protein] + NADH + H+ (R01403, EC 1.3.1.9). Catalysed by enoyl-[acyl-carrier protein] reductase / trans-2-enoyl-CoA reductase (NAD+): xcc-b100_0124.
* Hexadecanoyl-[acp] + Malonyl-[acyl-carrier protein] => 3-Oxostearoyl-[acp]. Hexadecanoyl-[acp] + Malonyl-[acyl-carrier protein] <=> 3-Oxostearoyl-[acp] + Acyl-carrier protein + CO2 (R07762, EC 2.3.1.179, 2.3.1.41). Catalysed by 3-oxoacyl-[acyl-carrier-protein] synthase I: fabF2, fabB; 3-oxoacyl-[acyl-carrier-protein] synthase II: fabF1.
* 3-Oxostearoyl-[acp] <=> (3R)-3-Hydroxyoctadecanoyl-[acyl-carrier protein]. 3-Oxostearoyl-[acp] + NADPH + H+ <=> (3R)-3-Hydroxyoctadecanoyl-[acyl-carrier protein] + NADP+ (R07763, EC 1.1.1.100). Catalysed by 3-oxoacyl-[acyl-carrier protein] reductase: xcc-b100_0411, xcc-b100_4196, fabG2.
* (3R)-3-Hydroxyoctadecanoyl-[acyl-carrier protein] <=> (2E)-Octadecenoyl-[acp]. (3R)-3-Hydroxyoctadecanoyl-[acyl-carrier protein] <=> (2E)-Octadecenoyl-[acp] + H2O (R07764, EC 2.3.1.-, 4.2.1.-). Catalysed by 3-hydroxyacyl-[acyl-carrier-protein] dehydratase: fabZ.
* trans-Dec-2-enoyl-[acp] <=> cis-Dec-3-enoyl-[acp] (R07639, EC 5.3.3.14). Catalysed by 3-hydroxyacyl-[acyl-carrier protein] dehydratase / trans-2-decenoyl-[acyl-carrier protein] isomerase: fabA.
* Long-chain fatty acid => Long-chain acyl-CoA. ATP + Long-chain fatty acid + CoA <=> AMP + Diphosphate + Long-chain acyl-CoA (R00390, EC 6.2.1.3). Catalysed by long-chain-fatty-acid---CoA ligase: xcc-b100_2146.

[Other genes on the map]
* acpP2 (xcc-b100_4205): acpP2 [K02078]
* acpP1 (xcc-b100_3339): acpP1 [K02078]

[Modules complete in this genome]
* beta-Oxidation, acyl-CoA synthesis (M00086)
* Fatty acid biosynthesis, initiation (M00082)
* Fatty acid biosynthesis, elongation (M00083)
